One subsystem of 1134454.3 (emmamglass/PATHGENN), a genome-scale metabolic model of Cutibacterium acnes HL096PA1: 3 reactions and 1 gene.
The model file names no subsystems; reactions are grouped by the subsystem or pathway that their identifiers have in BiGG, VMH, KEGG or MetaCyc, so a group may be only a fragment of its pathway.
The model names genes by KEGG entries, such as ctm:Cabther_A0150. These are probably homologs, not this organism's own genes.

- NADPH + H+ + Geranylgeranyl diphosphate <-> Dihydrogeranylgeranyl diphosphate + NADP in the cytosol. RXN-7658 (EC 1.3.1.-), encoded by ctm:Cabther_A0150.
- NADPH + H+ + Dihydrogeranylgeranyl diphosphate <-> NADP + Tetrahydrogeranylgeranyl diphosphate in the cytosol. RXN-7659 (EC 1.3.1.-), encoded by ctm:Cabther_A0150.
- Tetrahydrogeranylgeranyl diphosphate + NADPH + H+ <-> Phytyl diphosphate + NADP in the cytosol. RXN-7660 (EC 1.3.1.-), encoded by ctm:Cabther_A0150.

Subsystem: phytyl diphosphate biosynthesis